# phospholipid biosynthesis CL(16:1(9Z)/18:1(9Z)/18:1(9Z)/16:1(9Z)) (PW001602)

Organism: Escherichia coli K-12 MG1655
Source: ECMDB

## Reactions of these enzymes among the pathway's metabolites
1. Dihydroxyacetone phosphate + Hydrogen Ion + NADPH => NADP + Glycerol 3-phosphate; enzyme: Glycerol-3-phosphate dehydrogenase [NAD(P)+] (gpsA)
2. DG(19:1(9Z)/18:1(9Z)/0:0) + Hydrogen Ion + Cytidine triphosphate => Pyrophosphate + CDP-DG(19:1(9Z)/18:1(9Z)); enzyme: Phosphatidate cytidylyltransferase (cdsA)
3. CDP-DG(19:1(9Z)/18:1(9Z)) + Glycerol 3-phosphate => Hydrogen Ion + Cytidine monophosphate + PGP(18:1(9Z)/18:1(9Z)); enzyme: CDP-diacylglycerol--glycerol-3-phosphate 3-phosphatidyltransferase (pgsA)
4. Water + PGP(16:1(9Z)/16:1(9Z)) => Phosphate + PG(16:1(9Z)/16:1(9Z)); enzyme: Phosphatidylglycerophosphatase A (pgpA), Phosphatidylglycerophosphatase B (pgpB)
5. PS(18:1(9Z)/18:1(9Z)) + Hydrogen Ion => PE(18:1(9Z)/18:1(9Z)) + Carbon dioxide; enzyme: Phosphatidylserine decarboxylase proenzyme (psd)
6. PG(16:1(9Z)/16:1(9Z)) + PE(18:1(9Z)/18:1(9Z)) => CL(16:1(9Z)/18:1(9Z)/18:1(9Z)/16:1(9Z)) + Ethanolamine; enzyme: Cardiolipin synthase C (clsC)

## Proteins
1-acyl-sn-glycerol-3-phosphate acyltransferase (plsC, b3018, P26647); Acyl carrier protein (acpP, b1094, P0A6A8); CDP-diacylglycerol--glycerol-3-phosphate 3-phosphatidyltransferase (pgsA, b1912, P0ABF8); CDP-diacylglycerol--serine O-phosphatidyltransferase (pssA, b2585, P23830); Cardiolipin synthase (cls, b1249, P0A6H8); Cardiolipin synthase C (clsC, b1046, P75919); Glycerol-3-phosphate acyltransferase (plsB, b4041, P0A7A7); Glycerol-3-phosphate dehydrogenase [NAD(P)+] (gpsA, b3608, P0A6S7); Phosphatidate cytidylyltransferase (cdsA, b0175, P0ABG1); Phosphatidylglycerophosphatase A (pgpA, b0418, P18200); Phosphatidylglycerophosphatase B (pgpB, b1278, P0A924); Phosphatidylserine decarboxylase proenzyme (psd, b4160, P0A8K1); Putative cardiolipin synthase ybhO (ybhO, b0789, P0AA84)

## Metabolites
CDP-DG(19:1(9Z)/18:1(9Z)); CL(16:1(9Z)/18:1(9Z)/18:1(9Z)/16:1(9Z)); Carbon dioxide; Coenzyme A; Cytidine monophosphate; Cytidine triphosphate; DG(19:1(9Z)/18:1(9Z)/0:0); Dihydroxyacetone phosphate; Ethanolamine; Glycerol; Glycerol 3-phosphate; Hydrogen ion; L-Serine; LPA(18:1(9Z)/0:0); NADP; NADPH; Octadecenoyl-CoA (N-C18:1CoA); PE(18:1(9Z)/18:1(9Z)); PG(16:1(9Z)/16:1(9Z)); PGP(16:1(9Z)/16:1(9Z)); PGP(18:1(9Z)/18:1(9Z)); PS(18:1(9Z)/18:1(9Z)); PS(19:iso/18:1(9Z)); Phosphate; Pyrophosphate; Stearoyl-CoA; Water